One subsystem of AGORA2 Helicobacter pylori CPY1662, a genome-scale metabolic model of Helicobacter pylori CPY1662, version 2.01: 10 reactions and 8 genes.
Reactions are grouped by the subsystem they have in other AGORA2 strains.

- 5-Hydroxyisourate + H2O ⇌ 5-Hydroxy-2-oxo-4-ureido-2,5-dihydro-1H-imidazole-5-carboxylate + H+ in the cytoplasm. 5-Hydroxyisourate amidohydrolase, encoded by HPCPY1662_RS05050 or HPCPY1662_RS06645 or WP_001919760.1.
- Nebularine + phosphate ⇌ Purine + alpha-D-Ribose 1-phosphate in the cytoplasm. Purine nucleoside:orthophosphate ribosyltransferase, encoded by WP_000187683.1.
- Guanosine + phosphate ⇌ Guanine + alpha-D-Ribose 1-phosphate in the cytoplasm. Purine-Nucleoside Phosphorylase (Guanosine) (EC 2.4.2.1, 2.4.2.15), encoded by HPCPY1662_RS08110 or WP_000187683.1.
- Deoxyguanosine + phosphate ⇌ 2-Deoxy-D-ribose 1-phosphate + Guanine in the cytoplasm. Purine-Nucleoside Phosphorylase (Deoxyguanosine) (EC 2.4.2.1, 2.4.2.4), encoded by HPCPY1662_RS08110 or WP_000187683.1.
- 2-deoxyadenosine + phosphate ⇌ 2-Deoxy-D-ribose 1-phosphate + Adenine in the cytoplasm. Purine-Nucleoside Phosphorylase (Deoxyadenosine) (EC 2.4.2.1), encoded by HPCPY1662_RS08110 or WP_000187683.1.
- Deoxyinosine + phosphate ⇌ 2-Deoxy-D-ribose 1-phosphate + Hypoxanthine in the cytoplasm. Purine-Nucleoside Phosphorylase (Deoxyinosine) (EC 2.4.2.1, 2.4.2.4), encoded by HPCPY1662_RS08110 or WP_000187683.1.
- Inosine + phosphate ⇌ Hypoxanthine + alpha-D-Ribose 1-phosphate in the cytoplasm. Purine-Nucleoside Phosphorylase (Inosine) (EC 2.4.2.1, 2.4.2.15), encoded by HPCPY1662_RS08110 or WP_000187683.1.
- 5-Ureido-4-imidazole carboxylate + H2O + 2 H+ ⇌ 4-Amino-5-imidazolecarboxylic acid + CO2 + Ammonium in the cytoplasm. 5-Ureido-4-imidazole carboxylate hydrolase, encoded by HPCPY1662_RS0101690 or HPCPY1662_RS02550.
- H2O + Ureidoglycine ⇌ Ammonium + (-)-Ureidoglycolate in the cytoplasm. Ureidoglycine aminohydrolase (EC 3.5.3.26), encoded by HPCPY1662_RS0101690 or HPCPY1662_RS02550.
- Diphosphate + Xanthosine 5-phosphate ⇌ 5-Phospho-alpha-D-ribose 1-diphosphate + Xanthine in the cytoplasm. Xanthine phosphoribosyltransferase, reversible (EC 2.4.2.22, 2.4.2.8), encoded by HPCPY1662_RS03355.

Genes: HPCPY1662_RS05050, HPCPY1662_RS06645, WP_001919760.1, WP_000187683.1, HPCPY1662_RS08110, HPCPY1662_RS0101690, HPCPY1662_RS02550, HPCPY1662_RS03355

Subsystem: Purine catabolism